One subsystem of Path2Models BMID000000140275, a genome-scale metabolic model of Thiobacillus denitrificans (strain ATCC 25259): 6 reactions and 8 genes.
The model assigns no subsystems; reactions are grouped by the KEGG pathway of their KEGG reaction, so a group may be only a fragment of its pathway. Arrows are two-way because the pipeline did not curate directions.

- H(+) + malonyl-CoA(5-) + ADP + phosphate ⇌ acetyl-CoA(4-) + ATP + bicarbonate in the intracellular. Acetyl-CoA:carbon-dioxide ligase (ADP-forming) (EC 6.4.1.2), encoded by Tbd_0181 or Tbd_0182 or Tbd_0588 or Tbd_1912.
- H(+) + AMP + propionyl-CoA(4-) ⇌ CoA + propanoyl-AMP(1-) in the intracellular. Propionyladenylate:CoA propionyltransferase (EC 6.2.1.1, 6.2.1.17), encoded by Tbd_0504.
- H(+) + ATP + propionate ⇌ diphosphate(3-) + propanoyl-AMP(1-) in the intracellular. ATP:propanoate adenylyltransferase (EC 2.8.3.1, 6.2.1.1, 6.2.1.17), encoded by Tbd_0504.
- ATP + propionate ⇌ propanoyl phosphate + ADP in the intracellular. ATP:propanoate phosphotransferase (EC 2.7.2.1, 2.7.2.15), encoded by Tbd_0832.
- ADP + phosphate + succinyl-CoA(5-) ⇌ CoA + succinate(2-) + ATP in the intracellular. Succinate:CoA ligase (ADP-forming) (EC 6.2.1.4, 6.2.1.5), encoded by Tbd_0805 or Tbd_0806.
- H(+) + CoA + succinate(2-) + GTP ⇌ GDP(2-) + phosphate + succinyl-CoA(5-) in the intracellular. Succinate:CoA ligase (GDP-forming) (EC 6.2.1.4), encoded by Tbd_0805 or Tbd_0806.

Genes: Tbd_0805, Tbd_0806, Tbd_0181, Tbd_0182, Tbd_0588, Tbd_1912, Tbd_0504, Tbd_0832

Subsystem: Propanoate metabolism